MetaCyc:guanosine deoxyribonucleotides de novo biosynthesis I in an organism or community that the file does not name
Subsystem of Model Exported from COBRA Toolbox (emilpaulitz/PCM), a genome-scale metabolic model of an organism or community that the file does not name. It holds 3 reactions and 3 genes.

reaction | equation | compartment | EC | gene rule | PMID
R01857_EXP_1: ATP:dGDP phosphotransferase | Adenosine 5-triphosphate + H+, proton + dGDP + 0.00342846 prot_O49203 => Adenosine 5-diphosphate + dGTP | chloroplast | 2.7.4.6 | At4g11010 | -
R01857_EXP_2: ATP:dGDP phosphotransferase | Adenosine 5-triphosphate + H+, proton + dGDP + 0.00343365 prot_Q8LAH8 => Adenosine 5-diphosphate + dGTP | chloroplast | 2.7.4.6 | At4g23900 | -
R01857_EXP_3: ATP:dGDP phosphotransferase | Adenosine 5-triphosphate + H+, proton + dGDP + 0.00340394 prot_O64903 => Adenosine 5-diphosphate + dGTP | chloroplast | 2.7.4.6 | At5g63310 | -

Genes: At4g11010, At4g23900, At5g63310